Biotin metabolism in Serratia liquefaciens ATCC 27592
Subsystem of AGORA2 Serratia liquefaciens ATCC 27592, a genome-scale metabolic model of Serratia liquefaciens ATCC 27592, version 2.01. It holds 9 reactions and 10 genes.

1. 8-amino-7-oxononanoate synthase, EC 2.3.1.47
   L-alanine + H+ + Pimeloyl-CoA ⇌ 8-Amino-7-oxononanoate + CO2 + CoA  (cytosol)
   Genes: g.210587.CDS.1413

2. adenosylmethionine-8-amino-7-oxononanoate transaminase, EC 2.6.1.62
   8-Amino-7-oxononanoate + S-Adenosyl-L-methionine ⇌ S-Adenosyl-4-methylthio-2-oxobutanoate + 7,8-Diaminononanoate  (cytosol)
   Genes: g.210587.CDS.1327

3. dethiobiotin synthase, EC 6.3.3.3
   ATP + CO2 + 7,8-Diaminononanoate → ADP + Dethiobiotin + 3 H+ + phosphate  (cytosol)
   Genes: g.210587.CDS.1851 or g.210587.CDS.2017

4. Biotin synthase, EC 2.8.1.6
   S-Adenosyl-L-methionine + Dethiobiotin + Sulfur → Biotin + 5-Deoxyadenosine + H+ + L-methionine  (cytosol)
   Genes: g.210587.CDS.1227

5. biotin-[acetyl-CoA-carboxylase] ligase, irreversible, EC 6.2.1.11, 6.3.4.9, 6.3.4.10, 6.3.4.11, 6.3.4.15
   Biotinyl-5-AMP + Diphosphate → ATP + Biotin + H+  (cytosol)
   Genes: g.210587.CDS.4407

6. Biotin sulfoxide reductase, EC 1.-.-.-
   d-biotin d-sulfoxide + H+ + NADH → Biotin + H2O + NAD+  (cytosol)
   Genes: g.210587.CDS.2914

7. Biotin sulfoxide reductase, EC 1.-.-.-
   d-biotin d-sulfoxide + H+ + NADPH → Biotin + H2O + NADP+  (cytosol)
   Genes: g.210587.CDS.2914

8. biotin-carboxyl-carrier-protein:carbon-dioxide ligase (ADP-forming)
   Holocarboxylase (biotin covalent bound to Lys residue of apoC) + ATP + Bicarbonate → ADP + Carboxybiotin-carboxyl-carrier protein + H+ + phosphate  (cytosol)
   Genes: g.210587.CDS.4516 and g.210587.CDS.4407 and g.210587.CDS.4317 and g.210587.CDS.4407

9. Biotinidase (Biotin), EC 3.5.1.12
   Biocytin + H2O → Biotin + L-lysine  (cytosol)
   Genes: g.210587.CDS.4159